Folate biosynthesis - Acinetobacter sp. NCu2D-2
KEGG pathway aciu00790
Organism: Acinetobacter sp. NCu2D-2 (Prokaryotes > Bacteria > other Gammaproteobacteria > Acinetobacter)
Genes are placed on KEGG's reference pathway by orthology. The organism may not use every step.
Class: Metabolism > Metabolism of cofactors and vitamins

## PreQ1 biosynthesis, GTP => 7-Aminomethyl-7-deazaguanine (module M00988, complete in this genome)
1. GTP => Formamidopyrimidine nucleoside triphosphate. GTP + H2O <=> Formamidopyrimidine nucleoside triphosphate (R00428, EC 3.5.4.16). Catalysed by GTP cyclohydrolase IA: A3K93_04085.
2. Formamidopyrimidine nucleoside triphosphate => 2,5-Diaminopyrimidine nucleoside triphosphate. Formamidopyrimidine nucleoside triphosphate + H2O <=> 2,5-Diaminopyrimidine nucleoside triphosphate + Formate (R05046, EC 3.5.4.16). Catalysed by GTP cyclohydrolase IA: A3K93_04085.
3. 2,5-Diaminopyrimidine nucleoside triphosphate <=> 2,5-Diamino-6-(5'-triphosphoryl-3',4'-trihydroxy-2'-oxopentyl)-amino-4-oxopyrimidine (R05048, EC 3.5.4.16). Catalysed by GTP cyclohydrolase IA: A3K93_04085.
4. 2,5-Diamino-6-(5'-triphosphoryl-3',4'-trihydroxy-2'-oxopentyl)-amino-4-oxopyrimidine => 7,8-Dihydroneopterin 3'-triphosphate. 7,8-Dihydroneopterin 3'-triphosphate + H2O <=> 2,5-Diamino-6-(5'-triphosphoryl-3',4'-trihydroxy-2'-oxopentyl)-amino-4-oxopyrimidine (R04639, EC 3.5.4.16). Catalysed by GTP cyclohydrolase IA: A3K93_04085.
5. 7,8-Dihydroneopterin 3'-triphosphate => 6-Carboxy-5,6,7,8-tetrahydropterin. 7,8-Dihydroneopterin 3'-triphosphate + H2O <=> 6-Carboxy-5,6,7,8-tetrahydropterin + Acetaldehyde + Triphosphate (R09959, EC 4.1.2.50). Catalysed by 6-pyruvoyltetrahydropterin/6-carboxytetrahydropterin synthase: A3K93_07055.
6. 6-Carboxy-5,6,7,8-tetrahydropterin => 7-Carboxy-7-carbaguanine. 6-Carboxy-5,6,7,8-tetrahydropterin <=> 7-Carboxy-7-carbaguanine + Ammonia (R10002, EC 4.3.99.3). Catalysed by 7-carboxy-7-deazaguanine synthase: A3K93_08020.
7. 7-Carboxy-7-carbaguanine => 7-Cyano-7-carbaguanine. 2 ATP + Ammonia + 7-Carboxy-7-carbaguanine <=> 2 AMP + 2 Diphosphate + 7-Cyano-7-carbaguanine (R09978, EC 6.3.4.20). Catalysed by 7-cyano-7-deazaguanine synthase: A3K93_08025.
8. 7-Cyano-7-carbaguanine => 7-Aminomethyl-7-carbaguanine. 7-Aminomethyl-7-carbaguanine + 2 NADP+ <=> 7-Cyano-7-carbaguanine + 2 NADPH + 2 H+ (R07605, EC 1.7.1.13). Catalysed by 7-cyano-7-deazaguanine reductase: A3K93_07820.

## Tetrahydrofolate biosynthesis, GTP => THF (module M00126, partly present)
1. GTP => Formamidopyrimidine nucleoside triphosphate. Reaction R00428 (A3K93_04085), as in step 1 of module M00988.
2. Formamidopyrimidine nucleoside triphosphate => 2,5-Diaminopyrimidine nucleoside triphosphate. Reaction R05046 (A3K93_04085), as in step 2 of module M00988.
3. 2,5-Diaminopyrimidine nucleoside triphosphate => 2,5-Diamino-6-(5'-triphosphoryl-3',4'-trihydroxy-2'-oxopentyl)-amino-4-oxopyrimidine. Reaction R05048 (A3K93_04085), as in step 3 of module M00988.
4. 2,5-Diamino-6-(5'-triphosphoryl-3',4'-trihydroxy-2'-oxopentyl)-amino-4-oxopyrimidine => 7,8-Dihydroneopterin 3'-triphosphate. Reaction R04639 (A3K93_04085), as in step 4 of module M00988.
5. 7,8-Dihydroneopterin 3'-triphosphate => Dihydroneopterin phosphate. Reaction R04638. No gene is listed for this step.
6. Dihydroneopterin phosphate => 7,8-Dihydroneopterin. Reaction R04621. No gene is listed for this step.
7. 7,8-Dihydroneopterin => 6-(Hydroxymethyl)-7,8-dihydropterin. 7,8-Dihydroneopterin <=> Glycolaldehyde + 6-(Hydroxymethyl)-7,8-dihydropterin (R03504, EC 4.1.2.25). Catalysed by 7,8-dihydroneopterin aldolase/epimerase/oxygenase: A3K93_06655.
8. 6-(Hydroxymethyl)-7,8-dihydropterin => 6-Hydroxymethyl-7,8-dihydropterin diphosphate. ATP + 6-(Hydroxymethyl)-7,8-dihydropterin <=> AMP + 6-Hydroxymethyl-7,8-dihydropterin diphosphate (R03503, EC 2.7.6.3). Catalysed by 2-amino-4-hydroxy-6-hydroxymethyldihydropteridine diphosphokinase: A3K93_06650, A3K93_01905.
9. From the product of step 7: 6-(Hydroxymethyl)-7,8-dihydropterin => Dihydropteroate. 6-(Hydroxymethyl)-7,8-dihydropterin + 4-Aminobenzoate <=> Dihydropteroate + H2O (R03066, EC 2.5.1.15). Catalysed by dihydropteroate synthase: A3K93_08570.
10. From the product of step 8: 6-Hydroxymethyl-7,8-dihydropterin diphosphate => Dihydropteroate. 6-Hydroxymethyl-7,8-dihydropterin diphosphate + 4-Aminobenzoate <=> Diphosphate + Dihydropteroate (R03067, EC 2.5.1.15). Catalysed by dihydropteroate synthase: A3K93_08570.
11. Dihydropteroate => Dihydrofolate. ATP + Dihydropteroate + L-Glutamate <=> ADP + Orthophosphate + Dihydrofolate (R02237, EC 6.3.2.12, 6.3.2.17). Catalysed by dihydrofolate synthase / folylpolyglutamate synthase: A3K93_02150.
12. Dihydrofolate <=> Tetrahydrofolate. Tetrahydrofolate + NAD+ <=> Dihydrofolate + NADH + H+ (R00936, EC 1.5.1.3). Catalysed by dihydrofolate reductase: A3K93_01560. Alternatively: Tetrahydrofolate + NADP+ <=> Dihydrofolate + NADPH + H+ (R00939, EC 1.5.1.3). Catalysed by dihydrofolate reductase: A3K93_01560.

## Further reactions
GTP => 2,5-Diamino-6-(5-phospho-D-ribosylamino)pyrimidin-4(3H)-one. GTP + 4 H2O <=> Formate + 2,5-Diamino-6-(5-phospho-D-ribosylamino)pyrimidin-4(3H)-one + 2 Orthophosphate (R00425, EC 3.5.4.25). Catalysed by GTP cyclohydrolase II: A3K93_10675; 3,4-dihydroxy 2-butanone 4-phosphate synthase / GTP cyclohydrolase II: A3K93_12125.
7,8-Dihydroneopterin 3'-triphosphate => 6-Pyruvoyltetrahydropterin. 7,8-Dihydroneopterin 3'-triphosphate <=> 6-Pyruvoyltetrahydropterin + Triphosphate (R04286, EC 4.2.3.12). Catalysed by 6-pyruvoyltetrahydropterin/6-carboxytetrahydropterin synthase: A3K93_07055.
7,8-Dihydroneopterin => 7,8-Dihydroxanthopterin. 7,8-Dihydroneopterin + Oxygen <=> 7,8-Dihydroxanthopterin + Formate + Glycolaldehyde (R11037, EC 1.13.11.81). Catalysed by 7,8-dihydroneopterin aldolase/epimerase/oxygenase: A3K93_06655.
7,8-Dihydroneopterin <=> 7,8-Dihydromonapterin (R11073, EC 5.1.99.8). Catalysed by 7,8-dihydroneopterin aldolase/epimerase/oxygenase: A3K93_06655.
Dihydrofolate <=> Folate. Dihydrofolate + NAD+ <=> Folate + NADH + H+ (R02235, EC 1.5.1.3). Catalysed by dihydrofolate reductase: A3K93_01560.
Folate => Tetrahydrofolate. Tetrahydrofolate + 2 NAD+ <=> Folate + 2 NADH + 2 H+ (R00937, EC 1.5.1.3). Catalysed by dihydrofolate reductase: A3K93_01560.
Tetrahydrofolate <=> THF-L-glutamate. ATP + Tetrahydrofolate + L-Glutamate <=> ADP + Orthophosphate + THF-L-glutamate (R00942, EC 6.3.2.17). Catalysed by dihydrofolate synthase / folylpolyglutamate synthase: A3K93_02150.
Folate => Tetrahydrofolate. Tetrahydrofolate + 2 NADP+ <=> Folate + 2 NADPH + 2 H+ (R00940, EC 1.5.1.3). Catalysed by dihydrofolate reductase: A3K93_01560.
Dihydrofolate <=> Folate. Dihydrofolate + NADP+ <=> Folate + NADPH + H+ (R02236, EC 1.5.1.3). Catalysed by dihydrofolate reductase: A3K93_01560.
7,8-Dihydrobiopterin => Tetrahydrobiopterin. Tetrahydrobiopterin + NADP+ <=> 7,8-Dihydrobiopterin + NADPH + H+ (R11765, EC 1.5.1.3). Catalysed by dihydrofolate reductase: A3K93_01560.
Chorismate => 4-Amino-4-deoxychorismate. Chorismate + L-Glutamine <=> 4-Amino-4-deoxychorismate + L-Glutamate (R01716, EC 2.6.1.85). Catalysed by para-aminobenzoate synthetase component I: A3K93_02280.
4-Amino-4-deoxychorismate => 4-Aminobenzoate. 4-Amino-4-deoxychorismate <=> 4-Aminobenzoate + Pyruvate (R05553, EC 4.1.3.38). Catalysed by 4-amino-4-deoxychorismate lyase: A3K93_07970.
THF-polyglutamate <=> THF-polyglutamate. ATP + THF-polyglutamate(n) + L-Glutamate <=> ADP + Orthophosphate + THF-polyglutamate(n+1) (R04241, EC 6.3.2.17). Catalysed by dihydrofolate synthase / folylpolyglutamate synthase: A3K93_02150.

## Compounds on the reference map, across all species
GTP; Tetrahydrofolate; 5-Phospho-alpha-D-ribose 1-diphosphate; 4-Hydroxybenzoate; Chorismate; Glycolaldehyde; Dihydrobiopterin; Tetrahydrobiopterin; Dihydrofolate; Folate; 4-Aminobenzoate; Sepiapterin; Dihydropteroate; 5,6,7,8-Tetrahydromethanopterin; 6-(Hydroxymethyl)-7,8-dihydropterin; 2,5-Diamino-6-(5-phospho-D-ribosylamino)pyrimidin-4(3H)-one; Pyrimidodiazepine; 7,8-Dihydrobiopterin; THF-polyglutamate; 6-Pyruvoyltetrahydropterin; 6-Lactoyl-5,6,7,8-tetrahydropterin; 6-Hydroxymethyl-7,8-dihydropterin diphosphate; 7,8-Dihydroneopterin; 7,8-Dihydroneopterin 3'-triphosphate; Formamidopyrimidine nucleoside triphosphate; 2,5-Diaminopyrimidine nucleoside triphosphate; Molybdopterin; Dihydroneopterin phosphate; Neopterin; 7,8-Dihydromethanopterin; 2,5-Diamino-6-(5'-triphosphoryl-3',4'-trihydroxy-2'-oxopentyl)-amino-4-oxopyrimidine; Biopterin; THF-L-glutamate; 4-Amino-4-deoxychorismate; 4a-Hydroxytetrahydrobiopterin; 7-Cyano-7-carbaguanine; 7-Aminomethyl-7-carbaguanine; Molybdoenzyme molybdenum cofactor; Precursor Z; Tetrahydrosarcinapterin; Adenylated molybdopterin; Guanylyl molybdenum cofactor; 6-Carboxy-5,6,7,8-tetrahydropterin; 7-Carboxy-7-carbaguanine; L-threo-Tetrahydrobiopterin; 4-(beta-D-Ribofuranosyl)aniline 5'-phosphate; N-[(7,8-Dihydropterin-6-yl)methyl]-4-(beta-D-ribofuranosyl)aniline 5'-phosphate; 7,8-Dihydroneopterin 2'-phosphate; 7,8-Dihydroneopterin 2',3'-cyclic phosphate; 5,6,7,8-Tetrahydromonapterin; 7,8-Dihydromonapterin; 7,8-Dihydroxanthopterin; 7,8-Dihydromonapterin 3'-triphosphate; 4-(beta-D-Ribofuranosyl)phenol 5'-phosphate; (8S)-3',8-Cyclo-7,8-dihydroguanosine 5'-triphosphate; Cytidylyl molybdenum cofactor; Thio-molybdenum cofactor; 6-(1'-Hydroxy-2'-oxopropyl)-tetrahydropterin

## Modules complete in this genome
PreQ1 biosynthesis, GTP => 7-Aminomethyl-7-deazaguanine (M00988)

## Related pathways
Purine metabolism; Benzoate degradation; Phenylalanine, tyrosine and tryptophan biosynthesis; One carbon pool by folate; Methane metabolism
